# Aminobenzoate degradation - Escherichia coli SMS-3-5 (environmental)
KEGG pathway ecm00627
Organism: Escherichia coli SMS-3-5 (environmental) (Prokaryotes > Bacteria > Enterobacteria > Escherichia)
Derived from the reference map by orthology, which does not show that the pathway is active here.
Class: Metabolism > Xenobiotics biodegradation and metabolism

Reactions
* Benzoyl phosphate => Benzoate. Benzoyl phosphate + H2O <=> Benzoate + Orthophosphate (R01421, EC 3.6.1.7). Catalysed by acylphosphatase: EcSMS35_2149.
* Phenol => 4-Hydroxybenzoate. 4-Hydroxybenzoate <=> Phenol + CO2 (R01238, EC 4.1.1.61). Catalysed by vanillate/4-hydroxybenzoate decarboxylase subunit C: kpdC (EcSMS35_2863); flavin prenyltransferase: ubiX (EcSMS35_2467), kpdB (EcSMS35_2864); vanillate/4-hydroxybenzoate decarboxylase subunit D: kpdD (EcSMS35_2862).
* 3-Hydroxy-5-oxohexanoate => 3-Hydroxy-5-oxohexanoyl-CoA. 3-Hydroxy-5-oxohexanoate + Acetyl-CoA <=> 3-Hydroxy-5-oxohexanoyl-CoA + Acetate (R07832, EC 2.8.3.8). Catalysed by acetate CoA/acetoacetate CoA-transferase alpha subunit: pcaI (EcSMS35_2370); acetate CoA/acetoacetate CoA-transferase beta subunit: EcSMS35_2371; acetate CoA-transferase: pct (EcSMS35_1502).
